Metabolic pathways - Campylobacter californiensis (part 1 of 5)
KEGG pathway ccaq01100
Organism: Campylobacter californiensis (Prokaryotes > Bacteria > Campylobacterota > Campylobacter)
Projected from a reference pathway through KEGG orthologs, so not all of it need apply to this organism.
Class: Pathway map

Fatty acid biosynthesis, elongation (module M00083, complete in this genome):
(1) Acetyl-[acyl-carrier protein] + Malonyl-[acyl-carrier protein] <=> Acetoacetyl-[acp]. Acetyl-[acyl-carrier protein] + Malonyl-[acyl-carrier protein] <=> Acetoacetyl-[acp] + CO2 + Acyl-carrier protein (R04355, EC 2.3.1.179). Catalysed by 3-oxoacyl-[acyl-carrier-protein] synthase II: fabF (CCAL_0275).
(2) Acetoacetyl-[acp] <=> (3R)-3-Hydroxybutanoyl-[acyl-carrier protein]. (3R)-3-Hydroxybutanoyl-[acyl-carrier protein] + NADP+ <=> Acetoacetyl-[acp] + NADPH + H+ (R04533, EC 1.1.1.100). Catalysed by 3-oxoacyl-[acyl-carrier protein] reductase: fabG (CCAL_0273).
(3) (3R)-3-Hydroxybutanoyl-[acyl-carrier protein] <=> But-2-enoyl-[acyl-carrier protein]. (3R)-3-Hydroxybutanoyl-[acyl-carrier protein] <=> But-2-enoyl-[acyl-carrier protein] + H2O (R04428, EC 4.2.1.59). Catalysed by 3-hydroxyacyl-[acyl-carrier-protein] dehydratase: fabZ (CCAL_0191).
(4) But-2-enoyl-[acyl-carrier protein] <=> Butyryl-[acp]. Butyryl-[acp] + NAD+ <=> But-2-enoyl-[acyl-carrier protein] + NADH + H+ (R04429, EC 1.3.1.9). Catalysed by enoyl-[acyl-carrier protein] reductase I: fabI (CCAL_0295). Alternatively: Butyryl-[acp] + NADP+ <=> But-2-enoyl-[acyl-carrier protein] + NADPH + H+ (R04430, EC 1.3.1.10). Catalysed by enoyl-[acyl-carrier protein] reductase I: fabI.
(5) Butyryl-[acp] + Malonyl-[acyl-carrier protein] <=> 3-Oxohexanoyl-[acp]. Butyryl-[acp] + Malonyl-[acyl-carrier protein] <=> 3-Oxohexanoyl-[acp] + CO2 + Acyl-carrier protein (R04952, EC 2.3.1.179). Catalysed by 3-oxoacyl-[acyl-carrier-protein] synthase II: fabF.
(6) 3-Oxohexanoyl-[acp] <=> (3R)-3-Hydroxyhexanoyl-[acyl-carrier protein]. (3R)-3-Hydroxyhexanoyl-[acyl-carrier protein] + NADP+ <=> 3-Oxohexanoyl-[acp] + NADPH + H+ (R04953, EC 1.1.1.100). Catalysed by 3-oxoacyl-[acyl-carrier protein] reductase: fabG.
(7) (3R)-3-Hydroxyhexanoyl-[acyl-carrier protein] <=> trans-Hex-2-enoyl-[acp]. (3R)-3-Hydroxyhexanoyl-[acyl-carrier protein] <=> trans-Hex-2-enoyl-[acp] + H2O (R04954, EC 4.2.1.59). Catalysed by 3-hydroxyacyl-[acyl-carrier-protein] dehydratase: fabZ.
(8) trans-Hex-2-enoyl-[acp] <=> Hexanoyl-[acp]. Hexanoyl-[acp] + NAD+ <=> trans-Hex-2-enoyl-[acp] + NADH + H+ (R04955, EC 1.3.1.9). Catalysed by enoyl-[acyl-carrier protein] reductase I: fabI. Alternatively: Hexanoyl-[acp] + NADP+ <=> trans-Hex-2-enoyl-[acp] + NADPH + H+ (R04956, EC 1.3.1.10). Catalysed by enoyl-[acyl-carrier protein] reductase I: fabI.
(9) Hexanoyl-[acp] + Malonyl-[acyl-carrier protein] <=> 3-Oxooctanoyl-[acp]. Hexanoyl-[acp] + Malonyl-[acyl-carrier protein] <=> 3-Oxooctanoyl-[acp] + CO2 + Acyl-carrier protein (R04957, EC 2.3.1.179). Catalysed by 3-oxoacyl-[acyl-carrier-protein] synthase II: fabF.
(10) 3-Oxooctanoyl-[acp] <=> (3R)-3-Hydroxyoctanoyl-[acyl-carrier protein]. (3R)-3-Hydroxyoctanoyl-[acyl-carrier protein] + NADP+ <=> 3-Oxooctanoyl-[acp] + NADPH + H+ (R04536, EC 1.1.1.100). Catalysed by 3-oxoacyl-[acyl-carrier protein] reductase: fabG.
(11) (3R)-3-Hydroxyoctanoyl-[acyl-carrier protein] <=> trans-Oct-2-enoyl-[acp]. (3R)-3-Hydroxyoctanoyl-[acyl-carrier protein] <=> trans-Oct-2-enoyl-[acp] + H2O (R04537, EC 4.2.1.59). Catalysed by 3-hydroxyacyl-[acyl-carrier-protein] dehydratase: fabZ.
(12) trans-Oct-2-enoyl-[acp] <=> Octanoyl-[acp]. Octanoyl-[acp] + NAD+ <=> trans-Oct-2-enoyl-[acp] + NADH + H+ (R04958, EC 1.3.1.9). Catalysed by enoyl-[acyl-carrier protein] reductase I: fabI. Alternatively: Octanoyl-[acp] + NADP+ <=> trans-Oct-2-enoyl-[acp] + NADPH + H+ (R04959, EC 1.3.1.10). Catalysed by enoyl-[acyl-carrier protein] reductase I: fabI.
(13) Octanoyl-[acp] + Malonyl-[acyl-carrier protein] <=> 3-Oxodecanoyl-[acp]. Octanoyl-[acp] + Malonyl-[acyl-carrier protein] <=> 3-Oxodecanoyl-[acp] + CO2 + Acyl-carrier protein (R04960, EC 2.3.1.179). Catalysed by 3-oxoacyl-[acyl-carrier-protein] synthase II: fabF.
(14) 3-Oxodecanoyl-[acp] <=> (3R)-3-Hydroxydecanoyl-[acyl-carrier protein]. (3R)-3-Hydroxydecanoyl-[acyl-carrier protein] + NADP+ <=> 3-Oxodecanoyl-[acp] + NADPH (R04534, EC 1.1.1.100). Catalysed by 3-oxoacyl-[acyl-carrier protein] reductase: fabG.
(15) (3R)-3-Hydroxydecanoyl-[acyl-carrier protein] <=> trans-Dec-2-enoyl-[acp]. (3R)-3-Hydroxydecanoyl-[acyl-carrier protein] <=> trans-Dec-2-enoyl-[acp] + H2O (R04535, EC 4.2.1.59). Catalysed by 3-hydroxyacyl-[acyl-carrier-protein] dehydratase: fabZ.
(16) trans-Dec-2-enoyl-[acp] <=> Decanoyl-[acp]. Decanoyl-[acp] + NAD+ <=> trans-Dec-2-enoyl-[acp] + NADH + H+ (R04961, EC 1.3.1.9). Catalysed by enoyl-[acyl-carrier protein] reductase I: fabI. Alternatively: Decanoyl-[acp] + NADP+ <=> trans-Dec-2-enoyl-[acp] + NADPH + H+ (R04962, EC 1.3.1.10). Catalysed by enoyl-[acyl-carrier protein] reductase I: fabI.
(17) Decanoyl-[acp] + Malonyl-[acyl-carrier protein] <=> 3-Oxododecanoyl-[acp]. Decanoyl-[acp] + Malonyl-[acyl-carrier protein] <=> 3-Oxododecanoyl-[acp] + CO2 + Acyl-carrier protein (R04963, EC 2.3.1.179). Catalysed by 3-oxoacyl-[acyl-carrier-protein] synthase II: fabF.
(18) 3-Oxododecanoyl-[acp] <=> (3R)-3-Hydroxydodecanoyl-[acyl-carrier protein]. (3R)-3-Hydroxydodecanoyl-[acyl-carrier protein] + NADP+ <=> 3-Oxododecanoyl-[acp] + NADPH + H+ (R04964, EC 1.1.1.100). Catalysed by 3-oxoacyl-[acyl-carrier protein] reductase: fabG.
(19) (3R)-3-Hydroxydodecanoyl-[acyl-carrier protein] <=> trans-Dodec-2-enoyl-[acp]. (3R)-3-Hydroxydodecanoyl-[acyl-carrier protein] <=> trans-Dodec-2-enoyl-[acp] + H2O (R04965, EC 4.2.1.59). Catalysed by 3-hydroxyacyl-[acyl-carrier-protein] dehydratase: fabZ.
(20) trans-Dodec-2-enoyl-[acp] <=> Dodecanoyl-[acyl-carrier protein]. Dodecanoyl-[acyl-carrier protein] + NAD+ <=> trans-Dodec-2-enoyl-[acp] + NADH + H+ (R04724, EC 1.3.1.9). Catalysed by enoyl-[acyl-carrier protein] reductase I: fabI. Alternatively: Dodecanoyl-[acyl-carrier protein] + NADP+ <=> trans-Dodec-2-enoyl-[acp] + NADPH + H+ (R04725, EC 1.3.1.10). Catalysed by enoyl-[acyl-carrier protein] reductase I: fabI.
(21) Dodecanoyl-[acyl-carrier protein] + Malonyl-[acyl-carrier protein] <=> 3-Oxotetradecanoyl-[acp]. Dodecanoyl-[acyl-carrier protein] + Malonyl-[acyl-carrier protein] <=> 3-Oxotetradecanoyl-[acp] + CO2 + Acyl-carrier protein (R04726, EC 2.3.1.179). Catalysed by 3-oxoacyl-[acyl-carrier-protein] synthase II: fabF.
(22) 3-Oxotetradecanoyl-[acp] <=> (3R)-3-Hydroxytetradecanoyl-[acyl-carrier protein]. (3R)-3-Hydroxytetradecanoyl-[acyl-carrier protein] + NADP+ <=> 3-Oxotetradecanoyl-[acp] + NADPH + H+ (R04566, EC 1.1.1.100). Catalysed by 3-oxoacyl-[acyl-carrier protein] reductase: fabG.
(23) (3R)-3-Hydroxytetradecanoyl-[acyl-carrier protein] <=> trans-Tetradec-2-enoyl-[acp]. (3R)-3-Hydroxytetradecanoyl-[acyl-carrier protein] <=> trans-Tetradec-2-enoyl-[acp] + H2O (R04568, EC 4.2.1.59). Catalysed by 3-hydroxyacyl-[acyl-carrier-protein] dehydratase: fabZ.
(24) trans-Tetradec-2-enoyl-[acp] <=> Tetradecanoyl-[acp]. Tetradecanoyl-[acp] + NAD+ <=> trans-Tetradec-2-enoyl-[acp] + NADH + H+ (R04966, EC 1.3.1.9). Catalysed by enoyl-[acyl-carrier protein] reductase I: fabI. Alternatively: Tetradecanoyl-[acp] + NADP+ <=> trans-Tetradec-2-enoyl-[acp] + NADPH + H+ (R04967, EC 1.3.1.10). Catalysed by enoyl-[acyl-carrier protein] reductase I: fabI.
(25) Tetradecanoyl-[acp] + Malonyl-[acyl-carrier protein] <=> 3-Oxohexadecanoyl-[acp]. Tetradecanoyl-[acp] + Malonyl-[acyl-carrier protein] <=> 3-Oxohexadecanoyl-[acp] + CO2 + Acyl-carrier protein (R04968, EC 2.3.1.179). Catalysed by 3-oxoacyl-[acyl-carrier-protein] synthase II: fabF.
(26) 3-Oxohexadecanoyl-[acp] <=> (3R)-3-Hydroxypalmitoyl-[acyl-carrier protein]. (3R)-3-Hydroxypalmitoyl-[acyl-carrier protein] + NADP+ <=> 3-Oxohexadecanoyl-[acp] + NADPH + H+ (R04543, EC 1.1.1.100). Catalysed by 3-oxoacyl-[acyl-carrier protein] reductase: fabG.
(27) (3R)-3-Hydroxypalmitoyl-[acyl-carrier protein] <=> trans-Hexadec-2-enoyl-[acp]. (3R)-3-Hydroxypalmitoyl-[acyl-carrier protein] <=> trans-Hexadec-2-enoyl-[acp] + H2O (R04544, EC 4.2.1.59). Catalysed by 3-hydroxyacyl-[acyl-carrier-protein] dehydratase: fabZ.
(28) trans-Hexadec-2-enoyl-[acp] <=> Hexadecanoyl-[acp]. Hexadecanoyl-[acp] + NAD+ <=> trans-Hexadec-2-enoyl-[acp] + NADH + H+ (R04969, EC 1.3.1.9). Catalysed by enoyl-[acyl-carrier protein] reductase I: fabI. Alternatively: Hexadecanoyl-[acp] + NADP+ <=> trans-Hexadec-2-enoyl-[acp] + NADPH + H+ (R04970, EC 1.3.1.10). Catalysed by enoyl-[acyl-carrier protein] reductase I: fabI.

Valine/isoleucine biosynthesis, pyruvate => valine / 2-oxobutanoate => isoleucine (module M00019, complete in this genome):
(1) Pyruvate <=> (S)-2-Acetolactate. (S)-2-Acetolactate + CO2 <=> 2 Pyruvate (R00226, EC 2.2.1.6). Catalysed by acetolactate synthase I/II/III large subunit: ilvI (CCAL_0813); acetolactate synthase I/III small subunit: ilvH (CCAL_0814).
(2) (S)-2-Acetolactate <=> 3-Hydroxy-3-methyl-2-oxobutanoic acid (R05071, EC 1.1.1.86). Catalysed by ketol-acid reductoisomerase: ilvC (CCAL_0627).
(3) 3-Hydroxy-3-methyl-2-oxobutanoic acid => (R)-2,3-Dihydroxy-3-methylbutanoate. (R)-2,3-Dihydroxy-3-methylbutanoate + NADP+ <=> 3-Hydroxy-3-methyl-2-oxobutanoic acid + NADPH + H+ (R04440, EC 1.1.1.86). Catalysed by ketol-acid reductoisomerase: ilvC.
Alternative to steps 2-3: (S)-2-Acetolactate => (R)-2,3-Dihydroxy-3-methylbutanoate. (R)-2,3-Dihydroxy-3-methylbutanoate + NADP+ <=> (S)-2-Acetolactate + NADPH + H+ (R04439, EC 1.1.1.86). Catalysed by ketol-acid reductoisomerase: ilvC.
(4) (R)-2,3-Dihydroxy-3-methylbutanoate <=> 3-Methyl-2-oxobutanoic acid. (R)-2,3-Dihydroxy-3-methylbutanoate <=> 3-Methyl-2-oxobutanoic acid + H2O (R04441, EC 4.2.1.9). Catalysed by dihydroxy-acid dehydratase: ilvD (CCAL_1768).
(5) 3-Methyl-2-oxobutanoic acid <=> L-Valine. L-Valine + 2-Oxoglutarate <=> 3-Methyl-2-oxobutanoic acid + L-Glutamate (R01214, EC 2.6.1.42). Catalysed by branched-chain amino acid aminotransferase: ilvE (CCAL_0181).
(6) New starting compound: 2-Oxobutanoate <=> (S)-2-Aceto-2-hydroxybutanoate. Pyruvate + 2-Oxobutanoate <=> (S)-2-Aceto-2-hydroxybutanoate + CO2 (R08648, EC 2.2.1.6). Catalysed by acetolactate synthase I/II/III large subunit: ilvI; acetolactate synthase I/III small subunit: ilvH.
(7) (S)-2-Aceto-2-hydroxybutanoate <=> (R)-3-Hydroxy-3-methyl-2-oxopentanoate (R05069, EC 1.1.1.86). Catalysed by ketol-acid reductoisomerase: ilvC.
(8) (R)-3-Hydroxy-3-methyl-2-oxopentanoate => (R)-2,3-Dihydroxy-3-methylpentanoate. (R)-2,3-Dihydroxy-3-methylpentanoate + NADP+ <=> (R)-3-Hydroxy-3-methyl-2-oxopentanoate + NADPH + H+ (R05068, EC 1.1.1.86). Catalysed by ketol-acid reductoisomerase: ilvC.
(9) (R)-2,3-Dihydroxy-3-methylpentanoate <=> (S)-3-Methyl-2-oxopentanoic acid. (R)-2,3-Dihydroxy-3-methylpentanoate <=> (S)-3-Methyl-2-oxopentanoic acid + H2O (R05070, EC 4.2.1.9). Catalysed by dihydroxy-acid dehydratase: ilvD.
(10) (S)-3-Methyl-2-oxopentanoic acid <=> L-Isoleucine. L-Isoleucine + 2-Oxoglutarate <=> (S)-3-Methyl-2-oxopentanoic acid + L-Glutamate (R02199, EC 2.6.1.42). Catalysed by branched-chain amino acid aminotransferase: ilvE.

Histidine biosynthesis, PRPP => histidine (module M00026, complete in this genome):
(1) 5-Phospho-alpha-D-ribose 1-diphosphate <=> 1-(5-Phospho-D-ribosyl)-ATP. 1-(5-Phospho-D-ribosyl)-ATP + Diphosphate <=> ATP + 5-Phospho-alpha-D-ribose 1-diphosphate (R01071, EC 2.4.2.17). Catalysed by ATP phosphoribosyltransferase: hisG(S) (CCAL_0406).
(2) 1-(5-Phospho-D-ribosyl)-ATP <=> Phosphoribosyl-AMP. 1-(5-Phospho-D-ribosyl)-ATP + H2O <=> Phosphoribosyl-AMP + Diphosphate (R04035, EC 3.6.1.31). Catalysed by phosphoribosyl-AMP cyclohydrolase / phosphoribosyl-ATP pyrophosphohydrolase: hisIE (CCAL_0179).
(3) Phosphoribosyl-AMP <=> 5-(5-Phospho-D-ribosylaminoformimino)-1-(5-phosphoribosyl)-imidazole-4-carboxamide. Phosphoribosyl-AMP + H2O <=> 5-(5-Phospho-D-ribosylaminoformimino)-1-(5-phosphoribosyl)-imidazole-4-carboxamide (R04037, EC 3.5.4.19). Catalysed by phosphoribosyl-AMP cyclohydrolase / phosphoribosyl-ATP pyrophosphohydrolase: hisIE.
(4) 5-(5-Phospho-D-ribosylaminoformimino)-1-(5-phosphoribosyl)-imidazole-4-carboxamide <=> N-(5'-Phospho-D-1'-ribulosylformimino)-5-amino-1-(5''-phospho-D-ribosyl)-4-imidazolecarboxamide (R04640, EC 5.3.1.16). Catalysed by phosphoribosylformimino-5-aminoimidazole carboxamide ribotide isomerase: hisA (CCAL_1432).
(5) N-(5'-Phospho-D-1'-ribulosylformimino)-5-amino-1-(5''-phospho-D-ribosyl)-4-imidazolecarboxamide <=> D-erythro-1-(Imidazol-4-yl)glycerol 3-phosphate. N-(5'-Phospho-D-1'-ribulosylformimino)-5-amino-1-(5''-phospho-D-ribosyl)-4-imidazolecarboxamide + L-Glutamine <=> D-erythro-1-(Imidazol-4-yl)glycerol 3-phosphate + 1-(5'-Phosphoribosyl)-5-amino-4-imidazolecarboxamide + L-Glutamate (R04558, EC 4.3.2.10). Catalysed by imidazole glycerol-phosphate synthase subunit HisF: hisF (CCAL_0042); imidazole glycerol-phosphate synthase subunit HisH: hisH (CCAL_1431).
(6) D-erythro-1-(Imidazol-4-yl)glycerol 3-phosphate <=> 3-(Imidazol-4-yl)-2-oxopropyl phosphate. D-erythro-1-(Imidazol-4-yl)glycerol 3-phosphate <=> 3-(Imidazol-4-yl)-2-oxopropyl phosphate + H2O (R03457, EC 4.2.1.19). Catalysed by imidazoleglycerol-phosphate dehydratase: hisB (CCAL_0539).
(7) 3-(Imidazol-4-yl)-2-oxopropyl phosphate <=> L-Histidinol phosphate. L-Histidinol phosphate + 2-Oxoglutarate <=> 3-(Imidazol-4-yl)-2-oxopropyl phosphate + L-Glutamate (R03243, EC 2.6.1.9). Catalysed by histidinol-phosphate aminotransferase: hisC (CCAL_1518).
(8) L-Histidinol phosphate <=> L-Histidinol. L-Histidinol phosphate + H2O <=> L-Histidinol + Orthophosphate (R03013, EC 3.1.3.15). Catalysed by histidinol-phosphatase (PHP family): hisJ (CCAL_1208).
(9) L-Histidinol <=> L-Histidinal. L-Histidinol + NAD+ <=> L-Histidinal + NADH + H+ (R03012, EC 1.1.1.23). Catalysed by histidinol dehydrogenase: hisD (CCAL_0696).
(10) L-Histidinal <=> L-Histidine. L-Histidinal + H2O + NAD+ <=> L-Histidine + NADH + H+ (R01163, EC 1.1.1.23). Catalysed by histidinol dehydrogenase: hisD.

Lysine biosynthesis, succinyl-DAP pathway, aspartate => lysine (module M00016, complete in this genome):
(1) L-Aspartate <=> 4-Phospho-L-aspartate. ATP + L-Aspartate <=> ADP + 4-Phospho-L-aspartate (R00480, EC 2.7.2.4). Catalysed by aspartate kinase: lysC (CCAL_0637).
(2) 4-Phospho-L-aspartate <=> L-Aspartate 4-semialdehyde. L-Aspartate 4-semialdehyde + Orthophosphate + NADP+ <=> 4-Phospho-L-aspartate + NADPH + H+ (R02291, EC 1.2.1.11). Catalysed by aspartate-semialdehyde dehydrogenase: asd (CCAL_0368).
(3) L-Aspartate 4-semialdehyde <=> (2S,4S)-4-Hydroxy-2,3,4,5-tetrahydrodipicolinate. L-Aspartate 4-semialdehyde + Pyruvate <=> (2S,4S)-4-Hydroxy-2,3,4,5-tetrahydrodipicolinate + H2O (R10147, EC 4.3.3.7). Catalysed by 4-hydroxy-tetrahydrodipicolinate synthase: dapA (CCAL_0796).
(4) (2S,4S)-4-Hydroxy-2,3,4,5-tetrahydrodipicolinate <=> 2,3,4,5-Tetrahydrodipicolinate. 2,3,4,5-Tetrahydrodipicolinate + NAD+ + H2O <=> (2S,4S)-4-Hydroxy-2,3,4,5-tetrahydrodipicolinate + NADH + H+ (R04198, EC 1.17.1.8). Catalysed by 4-hydroxy-tetrahydrodipicolinate reductase: dapB (CCAL_0173). Alternatively: 2,3,4,5-Tetrahydrodipicolinate + NADP+ + H2O <=> (2S,4S)-4-Hydroxy-2,3,4,5-tetrahydrodipicolinate + NADPH + H+ (R04199, EC 1.17.1.8). Catalysed by 4-hydroxy-tetrahydrodipicolinate reductase: dapB.
(5) 2,3,4,5-Tetrahydrodipicolinate <=> N-Succinyl-2-L-amino-6-oxoheptanedioate. Succinyl-CoA + 2,3,4,5-Tetrahydrodipicolinate + H2O <=> CoA + N-Succinyl-2-L-amino-6-oxoheptanedioate (R04365, EC 2.3.1.117). Catalysed by 2,3,4,5-tetrahydropyridine-2,6-dicarboxylate N-succinyltransferase: dapD (CCAL_1257).
(6) N-Succinyl-2-L-amino-6-oxoheptanedioate <=> N-Succinyl-LL-2,6-diaminoheptanedioate. N-Succinyl-LL-2,6-diaminoheptanedioate + 2-Oxoglutarate <=> N-Succinyl-2-L-amino-6-oxoheptanedioate + L-Glutamate (R04475, EC 2.6.1.17). Catalysed by acetylornithine/N-succinyldiaminopimelate aminotransferase: argD (CCAL_0739).
(7) N-Succinyl-LL-2,6-diaminoheptanedioate <=> LL-2,6-Diaminoheptanedioate. N-Succinyl-LL-2,6-diaminoheptanedioate + H2O <=> Succinate + LL-2,6-Diaminoheptanedioate (R02734, EC 3.5.1.18). Catalysed by succinyl-diaminopimelate desuccinylase: dapE (CCAL_0405).
(8) LL-2,6-Diaminoheptanedioate <=> meso-2,6-Diaminoheptanedioate (R02735, EC 5.1.1.7). Catalysed by diaminopimelate epimerase: dapF (CCAL_0147).
(9) meso-2,6-Diaminoheptanedioate <=> L-Lysine. meso-2,6-Diaminoheptanedioate <=> L-Lysine + CO2 (R00451, EC 4.1.1.20). Catalysed by diaminopimelate decarboxylase: lysA (CCAL_1520).

Heme biosynthesis, plants and bacteria, glutamate => heme (module M00121, complete in this genome):
(1) L-Glutamate <=> L-Glutamyl-tRNA(Glu). tRNA(Glu) + L-Glutamate + ATP <=> L-Glutamyl-tRNA(Glu) + Diphosphate + AMP (R05578, EC 6.1.1.17). Catalysed by glutamyl-tRNA synthetase: gltX1 (CCAL_0519), gltX2 (CCAL_1606).
(2) L-Glutamyl-tRNA(Glu) <=> (S)-4-Amino-5-oxopentanoate. L-Glutamyl-tRNA(Glu) + NADPH + H+ <=> (S)-4-Amino-5-oxopentanoate + tRNA(Glu) + NADP+ (R04109, EC 1.2.1.70). Catalysed by glutamyl-tRNA reductase: hemA (CCAL_1004).
(3) (S)-4-Amino-5-oxopentanoate <=> 5-Aminolevulinate. 5-Aminolevulinate <=> (S)-4-Amino-5-oxopentanoate (R02272, EC 5.4.3.8). Catalysed by glutamate-1-semialdehyde 2,1-aminomutase: hemL (CCAL_0596).
(4) 5-Aminolevulinate <=> Porphobilinogen. 2 5-Aminolevulinate <=> Porphobilinogen + 2 H2O (R00036, EC 4.2.1.24). Catalysed by porphobilinogen synthase: hemB (CCAL_1310).
(5) Porphobilinogen <=> Hydroxymethylbilane. 4 Porphobilinogen + H2O <=> Hydroxymethylbilane + 4 Ammonia (R00084, EC 2.5.1.61). Catalysed by hydroxymethylbilane synthase: hemC (CCAL_1001).
(6) Hydroxymethylbilane <=> Uroporphyrinogen III. Hydroxymethylbilane <=> Uroporphyrinogen III + H2O (R03165, EC 4.2.1.75). Catalysed by uroporphyrinogen-III synthase: hemD (CCAL_0488).
(7) Uroporphyrinogen III <=> Coproporphyrinogen III. Uroporphyrinogen III <=> Coproporphyrinogen III + 4 CO2 (R03197, EC 4.1.1.37). Catalysed by uroporphyrinogen decarboxylase: hemE (CCAL_0366).
(8) Coproporphyrinogen III <=> Protoporphyrinogen IX. Coproporphyrinogen III + 2 S-Adenosyl-L-methionine <=> Protoporphyrinogen IX + 2 CO2 + 2 L-Methionine + 2 5'-Deoxyadenosine (R06895, EC 1.3.98.3). Catalysed by oxygen-independent coproporphyrinogen III oxidase: hemN3 (CCAL_1307).
(9) Protoporphyrinogen IX <=> Protoporphyrin. Protoporphyrinogen IX + 3 Acceptor <=> Protoporphyrin + 3 Reduced acceptor (R12605, EC 1.3.99.-). Catalysed by protoporphyrinogen IX oxidase: CCAL_0071.
(10) Protoporphyrin <=> Heme. Protoporphyrin + Fe2+ <=> Heme + 2 H+ (R00310, EC 4.98.1.1). Catalysed by protoporphyrin/coproporphyrin ferrochelatase: hemH (CCAL_1186).

Deoxyribonucleotide biosynthesis, ADP/GDP/CDP/UDP => dATP/dGTP/dCTP/dUTP (module M00053, complete in this genome):
(1) ADP <=> dADP. dADP + Thioredoxin disulfide + H2O <=> Thioredoxin + ADP (R02017, EC 1.17.4.1). Catalysed by ribonucleoside-diphosphate reductase alpha chain: nrdA (CCAL_0152); ribonucleoside-diphosphate reductase beta chain: nrdB (CCAL_1717).
(2) dADP <=> dATP. ATP + dADP <=> ADP + dATP (R01137, EC 2.7.4.6). Catalysed by nucleoside-diphosphate kinase: ndk (CCAL_1480).
(3) New starting compound: GDP <=> dGDP. dGDP + Thioredoxin disulfide + H2O <=> GDP + Thioredoxin (R02019, EC 1.17.4.1). Catalysed by ribonucleoside-diphosphate reductase alpha chain: nrdA; ribonucleoside-diphosphate reductase beta chain: nrdB.
(4) dGDP <=> dGTP. ATP + dGDP <=> ADP + dGTP (R01857, EC 2.7.4.6). Catalysed by nucleoside-diphosphate kinase: ndk.
(5) New starting compound: CDP <=> dCDP. dCDP + Thioredoxin disulfide + H2O <=> Thioredoxin + CDP (R02024, EC 1.17.4.1). Catalysed by ribonucleoside-diphosphate reductase alpha chain: nrdA; ribonucleoside-diphosphate reductase beta chain: nrdB.
(6) dCDP <=> dCTP. ATP + dCDP <=> ADP + dCTP (R02326, EC 2.7.4.6). Catalysed by nucleoside-diphosphate kinase: ndk.
(7) New starting compound: UDP <=> dUDP. dUDP + Thioredoxin disulfide + H2O <=> Thioredoxin + UDP (R02018, EC 1.17.4.1). Catalysed by ribonucleoside-diphosphate reductase alpha chain: nrdA; ribonucleoside-diphosphate reductase beta chain: nrdB.
(8) dUDP <=> dUTP. ATP + dUDP <=> ADP + dUTP (R02331, EC 2.7.4.6). Catalysed by nucleoside-diphosphate kinase: ndk.

Gluconeogenesis, oxaloacetate => fructose-6P (module M00003, complete in this genome):
(1) Oxaloacetate <=> Phosphoenolpyruvate. ATP + Oxaloacetate <=> ADP + Phosphoenolpyruvate + CO2 (R00341, EC 4.1.1.49). Catalysed by phosphoenolpyruvate carboxykinase (ATP): pckA (CCAL_0503).
(2) Phosphoenolpyruvate <=> 2-Phospho-D-glycerate. 2-Phospho-D-glycerate <=> Phosphoenolpyruvate + H2O (R00658, EC 4.2.1.11). Catalysed by enolase 1/2/3: eno (CCAL_1639).
(3) 2-Phospho-D-glycerate <=> 3-Phospho-D-glycerate (R01518, EC 5.4.2.12). Catalysed by 2,3-bisphosphoglycerate-independent phosphoglycerate mutase: pgm (CCAL_0272).
(4) 3-Phospho-D-glycerate <=> 3-Phospho-D-glyceroyl phosphate. ATP + 3-Phospho-D-glycerate <=> ADP + 3-Phospho-D-glyceroyl phosphate (R01512, EC 2.7.2.3). Catalysed by phosphoglycerate kinase: pgk (CCAL_0293).
(5) 3-Phospho-D-glyceroyl phosphate <=> D-Glyceraldehyde 3-phosphate. D-Glyceraldehyde 3-phosphate + Orthophosphate + NAD+ <=> 3-Phospho-D-glyceroyl phosphate + NADH + H+ (R01061, EC 1.2.1.12). Catalysed by glyceraldehyde 3-phosphate dehydrogenase (phosphorylating): gapA (CCAL_0292).
(6) D-Glyceraldehyde 3-phosphate <=> Glycerone phosphate (R01015, EC 5.3.1.1). Catalysed by triosephosphate isomerase (TIM): tpiA (CCAL_0294).
(7) Glycerone phosphate + D-Glyceraldehyde 3-phosphate <=> D-Fructose 1,6-bisphosphate. D-Fructose 1,6-bisphosphate <=> Glycerone phosphate + D-Glyceraldehyde 3-phosphate (R01068, EC 4.1.2.13). Catalysed by fructose-bisphosphate aldolase, class II: fbaA (CCAL_0692).
(8) D-Fructose 1,6-bisphosphate <=> D-Fructose 6-phosphate. D-Fructose 1,6-bisphosphate + H2O <=> D-Fructose 6-phosphate + Orthophosphate (R00762, EC 3.1.3.11). Catalysed by fructose-1,6-bisphosphatase I: fbp (CCAL_0524).

PreQ1 biosynthesis, GTP => 7-Aminomethyl-7-deazaguanine (module M00988, complete in this genome):
(1) GTP <=> Formamidopyrimidine nucleoside triphosphate. GTP + H2O <=> Formamidopyrimidine nucleoside triphosphate (R00428, EC 3.5.4.16). Catalysed by GTP cyclohydrolase IA: folE (CCAL_0100); GTP cyclohydrolase I: CCAL_1201.
(2) Formamidopyrimidine nucleoside triphosphate <=> 2,5-Diaminopyrimidine nucleoside triphosphate. Formamidopyrimidine nucleoside triphosphate + H2O <=> 2,5-Diaminopyrimidine nucleoside triphosphate + Formate (R05046, EC 3.5.4.16). Catalysed by GTP cyclohydrolase IA: folE; GTP cyclohydrolase I: CCAL_1201.
(3) 2,5-Diaminopyrimidine nucleoside triphosphate <=> 2,5-Diamino-6-(5'-triphosphoryl-3',4'-trihydroxy-2'-oxopentyl)-amino-4-oxopyrimidine (R05048, EC 3.5.4.16). Catalysed by GTP cyclohydrolase IA: folE; GTP cyclohydrolase I: CCAL_1201.
(4) 2,5-Diamino-6-(5'-triphosphoryl-3',4'-trihydroxy-2'-oxopentyl)-amino-4-oxopyrimidine <=> 7,8-Dihydroneopterin 3'-triphosphate. 7,8-Dihydroneopterin 3'-triphosphate + H2O <=> 2,5-Diamino-6-(5'-triphosphoryl-3',4'-trihydroxy-2'-oxopentyl)-amino-4-oxopyrimidine (R04639, EC 3.5.4.16). Catalysed by GTP cyclohydrolase IA: folE; GTP cyclohydrolase I: CCAL_1201.
(5) 7,8-Dihydroneopterin 3'-triphosphate <=> 6-Carboxy-5,6,7,8-tetrahydropterin. 7,8-Dihydroneopterin 3'-triphosphate + H2O <=> 6-Carboxy-5,6,7,8-tetrahydropterin + Acetaldehyde + Triphosphate (R09959, EC 4.1.2.50). Catalysed by 6-pyruvoyltetrahydropterin/6-carboxytetrahydropterin synthase: queD (CCAL_0119).
(6) 6-Carboxy-5,6,7,8-tetrahydropterin <=> 7-Carboxy-7-carbaguanine. 6-Carboxy-5,6,7,8-tetrahydropterin <=> 7-Carboxy-7-carbaguanine + Ammonia (R10002, EC 4.3.99.3). Catalysed by 7-carboxy-7-deazaguanine synthase: queE (CCAL_0120).
(7) 7-Carboxy-7-carbaguanine <=> 7-Cyano-7-carbaguanine. 2 ATP + Ammonia + 7-Carboxy-7-carbaguanine <=> 2 AMP + 2 Diphosphate + 7-Cyano-7-carbaguanine (R09978, EC 6.3.4.20). Catalysed by 7-cyano-7-deazaguanine synthase: queC (CCAL_0530).
(8) 7-Cyano-7-carbaguanine <=> 7-Aminomethyl-7-carbaguanine. 7-Aminomethyl-7-carbaguanine + 2 NADP+ <=> 7-Cyano-7-carbaguanine + 2 NADPH + 2 H+ (R07605, EC 1.7.1.13). Catalysed by 7-cyano-7-deazaguanine reductase: queF (CCAL_0004).

Shikimate pathway, phosphoenolpyruvate + erythrose-4P => chorismate (module M00022, complete in this genome):
(1) Phosphoenolpyruvate + D-Erythrose 4-phosphate <=> 2-Dehydro-3-deoxy-D-arabino-heptonate 7-phosphate. Phosphoenolpyruvate + D-Erythrose 4-phosphate + H2O <=> 2-Dehydro-3-deoxy-D-arabino-heptonate 7-phosphate + Orthophosphate (R01826, EC 2.5.1.54). Catalysed by 3-deoxy-7-phosphoheptulonate synthase: aroG (CCAL_0975).
(2) 2-Dehydro-3-deoxy-D-arabino-heptonate 7-phosphate <=> 3-Dehydroquinate. 2-Dehydro-3-deoxy-D-arabino-heptonate 7-phosphate <=> 3-Dehydroquinate + Orthophosphate (R03083, EC 4.2.3.4). Catalysed by 3-dehydroquinate synthase: aroB (CCAL_0823).
(3) 3-Dehydroquinate <=> 3-Dehydroshikimate. 3-Dehydroquinate <=> 3-Dehydroshikimate + H2O (R03084, EC 4.2.1.10). Catalysed by 3-dehydroquinate dehydratase II: aroD (CCAL_0352).
(4) 3-Dehydroshikimate <=> Shikimate. Shikimate + NADP+ <=> 3-Dehydroshikimate + NADPH + H+ (R02413, EC 1.1.1.25). Catalysed by shikimate dehydrogenase: aroE (CCAL_0419).
(5) Shikimate <=> Shikimate 3-phosphate. ATP + Shikimate <=> ADP + Shikimate 3-phosphate (R02412, EC 2.7.1.71). Catalysed by shikimate kinase: aroK (CCAL_1443).
(6) Shikimate 3-phosphate <=> 5-O-(1-Carboxyvinyl)-3-phosphoshikimate. Phosphoenolpyruvate + Shikimate 3-phosphate <=> Orthophosphate + 5-O-(1-Carboxyvinyl)-3-phosphoshikimate (R03460, EC 2.5.1.19). Catalysed by 3-phosphoshikimate 1-carboxyvinyltransferase: aroA (CCAL_0551).
(7) 5-O-(1-Carboxyvinyl)-3-phosphoshikimate <=> Chorismate. 5-O-(1-Carboxyvinyl)-3-phosphoshikimate <=> Chorismate + Orthophosphate (R01714, EC 4.2.3.5). Catalysed by chorismate synthase: aroC (CCAL_1803).

Citrate cycle, first carbon oxidation, oxaloacetate => 2-oxoglutarate (module M00010, complete in this genome):
(1) Oxaloacetate + Acetyl-CoA <=> Citrate. Citrate + CoA <=> Acetyl-CoA + H2O + Oxaloacetate (R00351, EC 2.3.3.1). Catalysed by citrate synthase: gltA (CCAL_1588).
(2) Citrate <=> Isocitrate. Citrate <=> cis-Aconitate + H2O (R01325, EC 4.2.1.3). Catalysed by aconitate hydratase 2 / 2-methylisocitrate dehydratase: acnB (CCAL_0767). Then: Isocitrate <=> cis-Aconitate + H2O (R01900, EC 4.2.1.3). Catalysed by aconitate hydratase 2 / 2-methylisocitrate dehydratase: acnB. Alternatively: Citrate <=> Isocitrate (R01324, EC 4.2.1.3). Catalysed by aconitate hydratase 2 / 2-methylisocitrate dehydratase: acnB.
(3) Isocitrate <=> 2-Oxoglutarate. Isocitrate + NADP+ <=> Oxalosuccinate + NADPH + H+ (R01899, EC 1.1.1.42). Catalysed by isocitrate dehydrogenase: icd (CCAL_0882). Then: Oxalosuccinate <=> 2-Oxoglutarate + CO2 (R00268, EC 1.1.1.42). Catalysed by isocitrate dehydrogenase: icd. Alternatively: Isocitrate + NADP+ <=> 2-Oxoglutarate + CO2 + NADPH + H+ (R00267, EC 1.1.1.42). Catalysed by isocitrate dehydrogenase: icd.

UDP-MurNAc biosynthesis, Fru-6P => UDP-MurNAc (module M00995, complete in this genome):
(1) D-Fructose 6-phosphate <=> D-Glucosamine 6-phosphate. L-Glutamine + D-Fructose 6-phosphate <=> L-Glutamate + D-Glucosamine 6-phosphate (R00768, EC 2.6.1.16). Catalysed by glutamine---fructose-6-phosphate transaminase (isomerizing): glmS (CCAL_1255).
(2) D-Glucosamine 6-phosphate <=> alpha-D-Glucosamine 1-phosphate. alpha-D-Glucosamine 1-phosphate <=> D-Glucosamine 6-phosphate (R02060, EC 5.4.2.10). Catalysed by phosphoglucosamine mutase: glmM (CCAL_0068).
(3) alpha-D-Glucosamine 1-phosphate <=> N-Acetyl-alpha-D-glucosamine 1-phosphate. Acetyl-CoA + alpha-D-Glucosamine 1-phosphate <=> CoA + N-Acetyl-alpha-D-glucosamine 1-phosphate (R05332, EC 2.3.1.157). Catalysed by bifunctional UDP-N-acetylglucosamine pyrophosphorylase / glucosamine-1-phosphate N-acetyltransferase: glmU (CCAL_0781).
(4) N-Acetyl-alpha-D-glucosamine 1-phosphate <=> UDP-N-acetyl-alpha-D-glucosamine. UTP + N-Acetyl-alpha-D-glucosamine 1-phosphate <=> Diphosphate + UDP-N-acetyl-alpha-D-glucosamine (R00416, EC 2.7.7.23). Catalysed by bifunctional UDP-N-acetylglucosamine pyrophosphorylase / glucosamine-1-phosphate N-acetyltransferase: glmU.
(5) UDP-N-acetyl-alpha-D-glucosamine <=> UDP-N-acetyl-3-(1-carboxyvinyl)-D-glucosamine. Phosphoenolpyruvate + UDP-N-acetyl-alpha-D-glucosamine <=> UDP-N-acetyl-3-(1-carboxyvinyl)-D-glucosamine + Orthophosphate (R00660, EC 2.5.1.7). Catalysed by UDP-N-acetylglucosamine 1-carboxyvinyltransferase: murA (CCAL_0905).
(6) UDP-N-acetyl-3-(1-carboxyvinyl)-D-glucosamine <=> UDP-N-acetylmuramate. UDP-N-acetylmuramate + NAD+ <=> UDP-N-acetyl-3-(1-carboxyvinyl)-D-glucosamine + NADH + H+ (R03191, EC 1.3.1.98). Catalysed by UDP-N-acetylmuramate dehydrogenase: murB (CCAL_1642). Alternatively: UDP-N-acetylmuramate + NADP+ <=> UDP-N-acetyl-3-(1-carboxyvinyl)-D-glucosamine + NADPH + H+ (R03192, EC 1.3.1.98). Catalysed by UDP-N-acetylmuramate dehydrogenase: murB.
